# Cardiolipin Biosynthesis CL(20:5(5Z,8Z,11Z,14Z,17Z)/16:0/18:0/14:0) (SMP0682090)

Organism: Rattus norvegicus
Category: Metabolite Pathway / Metabolic
Propagated by homology from SMP0233675

## Summary
Cardiolipin (CL) is an important component of the inner mitochondrial membrane where it constitutes about 20% of the total lipid composition. It is essential for the optimal function of numerous enzymes that are involved in mitochondrial energy metabolism (Wikipedia). Cardiolipin biosynthesis occurs mainly in the mitochondria, but there also exists an alternative synthesis route for CDP-diacylglycerol that takes place in the endoplasmic reticulum. This second route may supplement this pathway. All membrane-localized enzymes are coloured dark green in the image. First, dihydroxyacetone phosphate (or glycerone phosphate) from glycolysis is used by the cytosolic enzyme glycerol-3-phosphate dehydrogenase [NAD(+)] to synthesize sn-glycerol 3-phosphate. Second, the mitochondrial outer membrane enzyme glycerol-3-phosphate acyltransferase esterifies an acyl-group to the sn-1 position of sn-glycerol 3-phosphate to form 1-acyl-sn-glycerol 3-phosphate (lysophosphatidic acid or LPA). Third, the enzyme 1-acyl-sn-glycerol-3-phosphate acyltransferase converts LPA into phosphatidic acid (PA or 1,2-diacyl-sn-glycerol 3-phosphate) by esterifying an acyl-group to the sn-2 position of the glycerol backbone. PA is then transferred to the inner mitochondrial membrane to continue cardiolipin synthesis. Fourth, magnesium-dependent phosphatidate cytidylyltransferase catalyzes the conversion of PA into CDP-diacylglycerol. Fifth, CDP-diacylglycerol--glycerol-3-phosphate 3-phosphatidyltransferase synthesizes phosphatidylglycerophosphate (PGP). Sixth, phosphatidylglycerophosphatase and protein-tyrosine phosphatase dephosphorylates PGP to form phosphatidylglycerol (PG). Last, cardiolipin synthase catalyzes the synthesis of cardiolipin by transferring a phosphatidyl group from a second CDP-diacylglycerol to PG. It requires a divalent metal cation cofactor.

## References
PMID 15057822, PMID 22673903, PMID 15489334, PMID 15632090